R_bromii_L263 (cumbof/muODE): chorismate biosynthesis from 3-dehydroquinate
Organism: an organism or community that the file does not name
3 reactions and 3 genes.

1. 3-Dehydroquinate hydro-lyase, EC 4.2.1.10
   5-Dehydroquinate => H2O + 3-Dehydroshikimate  (cytosol)
   Genes: NZ_DS480320_1_39

2. Phosphoenolpyruvate:3-phosphoshikimate 5-O-(1-carboxyvinyl)-transferase, EC 2.5.1.19
   Phosphoenolpyruvate + 3-phosphoshikimate <=> Phosphate + 5-O--1-Carboxyvinyl-3-phosphoshikimate  (cytosol)
   Genes: NZ_DS480318_1_61

3. 5-O-(1-Carboxyvinyl)-3-phosphoshikimate phosphate-lyase (chorismate-forming), EC 4.2.3.5
   5-O--1-Carboxyvinyl-3-phosphoshikimate => Phosphate + Chorismate  (cytosol)
   Genes: NZ_DS480316_1_69